Phenylalanine, tyrosine and tryptophan biosynthesis - Rickettsia rickettsii Sheila Smith
KEGG pathway rri00400
Organism: Rickettsia rickettsii Sheila Smith (Prokaryotes > Bacteria > Alphaproteobacteria > Rickettsia)
The steps and any description are KEGG's general ones. This genome's genes are matched to them by orthology.
Class: Metabolism > Amino acid metabolism

## Reactions
* Phenylpyruvate <=> L-Phenylalanine. L-Phenylalanine + 2-Oxoglutarate <=> Phenylpyruvate + L-Glutamate (R00694, EC 2.6.1.1). Catalysed by aspartate aminotransferase: A1G_00710.
* 3-(4-Hydroxyphenyl)pyruvate <=> L-Tyrosine. L-Tyrosine + 2-Oxoglutarate <=> 3-(4-Hydroxyphenyl)pyruvate + L-Glutamate (R00734, EC 2.6.1.1). Catalysed by aspartate aminotransferase: A1G_00710.
